BF_BR (itsamit/BovineGut): superpathway of chorismate metabolism
Organism: an organism or community that the file does not name
4 reactions and 2 genes.
The model file names no subsystems; reactions are grouped by the subsystem or pathway that their identifiers have in BiGG, VMH, KEGG or MetaCyc, so a group may be only a fragment of its pathway.

reaction | equation | compartment | EC | gene rule | PMID
GTP 7,8-8,9-dihydrolase | H2O + GTP → Formate + H+ + 7,8-Dihydroneopterin 3'-triphosphate | c0br | 3.5.4.16 | fig|6666666.1104739.peg.865 | -
1,4-dihydroxy-2-naphthoate octaprenyltransferase | Farnesylfarnesylgeraniol + 1-4-Dihydroxy-2-naphthoate → PPi + 2-Demethylmenaquinol 8 + CO2 | c0br | 2.5.1.74 | unknown gene | -
GTP 7,8-8,9-dihydrolase | H2O + GTP → Formate + H+ + 7,8-Dihydroneopterin 3'-triphosphate | c0bf | 3.5.4.16 | fig|6666666.1032887.peg.1981 | -
1,4-dihydroxy-2-naphthoate octaprenyltransferase | Farnesylfarnesylgeraniol + 1-4-Dihydroxy-2-naphthoate → 2-Demethylmenaquinol 8 + CO2 + PPi | c0bf | 2.5.1.74 | unknown gene | -

Genes: fig|6666666.1104739.peg.865, fig|6666666.1032887.peg.1981